Nucleotide salvage pathway in Escherichia coli EC4436
Subsystem of AGORA2 Escherichia coli EC4436, a genome-scale metabolic model of Escherichia coli EC4436, version 2.01. It holds 4 reactions and 6 genes.

1. Adenine Phosphoribosyltransferase, EC 2.4.2.7, 2.4.2.8
   Adenine + 5-Phospho-alpha-D-ribose 1-diphosphate → AMP + Diphosphate  (cytosol)
   Genes: WP_001301904.1 or ECEC4436_RS22805
   Rhea 16612; KEGG R00190; MetaNetX MNXR95482

2. Guanine Phosphoribosyltransferase, EC 2.4.2.22, 2.4.2.7, 2.4.2.8
   Guanine + 5-Phospho-alpha-D-ribose 1-diphosphate → GMP + Diphosphate  (cytosol)
   Genes: ECEC4436_RS24645 or ECEC4436_RS23945
   Rhea 25427; KEGG R01229; MetaNetX MNXR100409

3. Hypoxanthine Phosphoribosyltransferase (Hypoxanthine), EC 2.4.2.8
   Hypoxanthine + 5-Phospho-alpha-D-ribose 1-diphosphate → IMP + Diphosphate  (cytosol)
   Genes: ECEC4436_RS24645
   Rhea 17976; KEGG R01132; MetaNetX MNXR100752

4. uracil phosphoribosyltransferase, EC 2.4.2.9
   5-Phospho-alpha-D-ribose 1-diphosphate + uracil → Diphosphate + UMP  (cytosol)
   Genes: unknown gene and (WP_001295473.1 or ECEC4436_RS10065)
   KEGG R00966; MetaNetX MNXR105142

Genes: WP_001301904.1, ECEC4436_RS22805, ECEC4436_RS24645, ECEC4436_RS23945, WP_001295473.1, ECEC4436_RS10065